A KEGG organism pathway
Organism: Chlamydia trachomatis G/SotonG1 (Prokaryotes > Bacteria > Chlamydiota > Chlamydia)
Projected from a reference pathway through KEGG orthologs, so not all of it need apply to this organism.

Reaction sequence 1 (genes listed for only part of it)
Step 1: L-Aspartate => 4-Phospho-L-aspartate. ATP + L-Aspartate <=> ADP + 4-Phospho-L-aspartate (R00480, EC 2.7.2.4). Catalysed by aspartate kinase: SOTONG1_00381.
Step 2: 4-Phospho-L-aspartate => L-Aspartate 4-semialdehyde. L-Aspartate 4-semialdehyde + Orthophosphate + NADP+ <=> 4-Phospho-L-aspartate + NADPH + H+ (R02291, EC 1.2.1.11). Catalysed by aspartate-semialdehyde dehydrogenase: SOTONG1_00382.
Step 3: L-Aspartate 4-semialdehyde => (2S,4S)-4-Hydroxy-2,3,4,5-tetrahydrodipicolinate. L-Aspartate 4-semialdehyde + Pyruvate <=> (2S,4S)-4-Hydroxy-2,3,4,5-tetrahydrodipicolinate + H2O (R10147, EC 4.3.3.7). Catalysed by 4-hydroxy-tetrahydrodipicolinate synthase: SOTONG1_00380.
Step 4: (2S,4S)-4-Hydroxy-2,3,4,5-tetrahydrodipicolinate => 2,3,4,5-Tetrahydrodipicolinate. 2,3,4,5-Tetrahydrodipicolinate + NAD+ + H2O <=> (2S,4S)-4-Hydroxy-2,3,4,5-tetrahydrodipicolinate + NADH + H+ (R04198, EC 1.17.1.8). Catalysed by 4-hydroxy-tetrahydrodipicolinate reductase: SOTONG1_00383. Alternatively: 2,3,4,5-Tetrahydrodipicolinate + NADP+ + H2O <=> (2S,4S)-4-Hydroxy-2,3,4,5-tetrahydrodipicolinate + NADPH + H+ (R04199, EC 1.17.1.8). Catalysed by 4-hydroxy-tetrahydrodipicolinate reductase: SOTONG1_00383.
Step 5: 2,3,4,5-Tetrahydrodipicolinate <=> LL-2,6-Diaminoheptanedioate. LL-2,6-Diaminoheptanedioate + 2-Oxoglutarate <=> 2,3,4,5-Tetrahydrodipicolinate + L-Glutamate + H2O (R07613, EC 2.6.1.83). Catalysed by LL-diaminopimelate aminotransferase: SOTONG1_00410.
Step 6: LL-2,6-Diaminoheptanedioate <=> meso-2,6-Diaminoheptanedioate (R02735, EC 5.1.1.7). Catalysed by diaminopimelate epimerase: SOTONG1_00455.
Step 7: meso-2,6-Diaminoheptanedioate => L-Lysine. Reaction R00451. No gene is listed for this step.

Further reactions
- meso-2,6-Diaminoheptanedioate => UDP-N-acetylmuramoyl-L-alanyl-gamma-D-glutamyl-meso-2,6-diaminopimelate. ATP + UDP-N-acetylmuramoyl-L-alanyl-D-glutamate + meso-2,6-Diaminoheptanedioate <=> ADP + Orthophosphate + UDP-N-acetylmuramoyl-L-alanyl-gamma-D-glutamyl-meso-2,6-diaminopimelate (R02788, EC 6.3.2.13). Catalysed by UDP-N-acetylmuramoyl-L-alanyl-D-glutamate--2,6-diaminopimelate ligase: SOTONG1_00278.
- UDP-N-acetylmuramoyl-L-alanyl-gamma-D-glutamyl-meso-2,6-diaminopimelate => UDP-N-acetylmuramoyl-L-alanyl-D-glutamyl-6-carboxy-L-lysyl-D-alanyl-D-alanine. ATP + UDP-N-acetylmuramoyl-L-alanyl-gamma-D-glutamyl-meso-2,6-diaminopimelate + D-Alanyl-D-alanine <=> ADP + Orthophosphate + UDP-N-acetylmuramoyl-L-alanyl-D-glutamyl-6-carboxy-L-lysyl-D-alanyl-D-alanine (R04617, EC 6.3.2.10). Catalysed by UDP-N-acetylmuramoyl-tripeptide--D-alanyl-D-alanine ligase: SOTONG1_00810.

The pathway described above: Lysine biosynthesis - Chlamydia trachomatis G/SotonG1
KEGG pathway ctrg00300
Class: Metabolism > Amino acid metabolism
